(4S)-carvone biosynthesis in an organism or community that the file does not name
Subsystem of metaCycRxns (SysBioChalmers/RAVEN), a genome-scale metabolic model of an organism or community that the file does not name. It holds 3 reactions.

1. geranyldiphosphate diphosphate lyase [(+)-(R)-limonene-forming], EC 4.2.3.20
   Geranyldiphosphate → (+)-Limonene + PPi

2. (R)-limonene,NADPH: oxygen oxidoreductase (6-hydroxylating), EC 1.14.14.53
   (+)-Limonene + NADPH + O2 + H+ → (+)-trans-Carveol + NADP + H2O

3. (+)-trans-carveol: NAD+ oxidoreductase, EC 1.1.1.275
   (+)-trans-Carveol + NAD → (+)-(4S)-carvone + NADH + H+
   Evidence: PMID 10473585